386894.6 (emmamglass/ProbioticsAndWomensHealth): Drug metabolism - other enzymes
Organism: Streptococcus iniae 9117
8 reactions and 11 genes.
The model file names no subsystems; reactions are grouped by the subsystem or pathway that their identifiers have in BiGG, VMH, KEGG or MetaCyc, so a group may be only a fragment of its pathway.
Identifiers like sik:K710_0013 are KEGG genes, often of other species, which seem to stand in for this genome's matching genes.

1. 6-Methylthiopurine 5'-Monophosphate Ribonucleotide:Diphosphate Phospho-D-Ribosyltransferase (rxn11766_c), EC 2.4.2.8
   6-Methylmercaptopurine + PRPP ⇌ 6-Methylthioinosine-5'-monophosphate + PPi + H+  (cytosol)
   Genes: sik:K710_0013

2. 6-Thioinosine 5'-Monophosphate:Diphosphate Phospho-D-Ribosyltransferase (rxn11765_c), EC 2.4.2.8
   Mercaptopurine + PRPP ⇌ 6-Thioinosine 5'-monophosphate + PPi + H+  (cytosol)
   Genes: sik:K710_0013

3. 6-thioinosine 5'-monophosphate:NAD+ oxidoreductase (rxn11768_c), EC 1.1.1.205
   H2O + NAD + 6-Thioinosine 5'-monophosphate ⇌ 6-Thioxanthine 5'-monophosphate + NADH + H+  (cytosol)
   Genes: flu:CHH17_15365 or mpl:Mpal_2060 or sik:K710_2203 or pnp:IJ22_42720

4. 6-Thioxanthine 5'-Monophosphate:L-Glutamine Amido-Ligase (Amp-Forming) (rxn11772_c), EC 6.3.5.2
   L-Glutamine + 6-Thioxanthine 5'-monophosphate + H2O + ATP ⇌ 6-Thioguanosine monophosphate + PPi + AMP + L-Glutamate + 3 H+  (cytosol)
   Genes: sik:K710_1055

5. 6-Thioguanosine Monophosphate:Diphosphate Phospho-D-Ribosyltransferase (rxn11773_c), EC 2.4.2.8
   Thioguanine + PRPP ⇌ PPi + H+ + 6-Thioguanosine monophosphate  (cytosol)
   Genes: sik:K710_0013

6. ATP:5-fluorouridine 5'-phosphotransferase (rxn11760_c), EC 2.7.1.48
   5-Fluorouridine + ATP ⇌ 5-Fluorouridine monophosphate + ADP + H+  (cytosol)
   Genes: sik:K710_0251 or sik:K710_0656

7. ATP:5-fluorodeoxyuridine 5'-phosphotransferase (rxn11761_c), EC 2.7.1.21
   Floxuridine + ATP ⇌ 5-Fluorodeoxyuridine monophosphate + ADP + H+  (cytosol)
   Genes: sik:K710_1078

8. 5'-deoxy-5-fluorocytidine aminohydrolase (rxn11749_c), EC 3.5.4.5
   5'-Deoxy-5-fluorocytidine + H2O + H+ ⇌ Doxifluridine + NH3  (cytosol)
   Genes: sik:K710_0990 or sagp:V193_04415